model_acaldus_new (ruirnunes/MicrobialCommunity): O-Antigen nucleotide sugar biosynthesis
Organism: an organism or community that the file does not name
12 reactions and 13 genes.

1. UTP + D-Glucose 1-phosphate <=> Diphosphate + UDP-glucose, EC 2.7.7.64, 2.7.7.9
   D-Glucose 1-phosphate + UTP ⇌ Diphosphate + UDP-glucose  (inside)
   Genes: AEK57043

2. UDP-glucose + H2O + 2 NAD+ <=> UDP-glucuronate + 2 NADH + 2 H+, EC 1.1.1.22
   H2O + 2 NAD+ + UDP-glucose ⇌ 2 H+ + 2 NADH + UDP-glucuronate  (inside)
   Genes: AEK57425 or AEK57427 or AEK58942

3. UDP-glucuronate <=> UDP-D-galacturonate, EC 5.1.3.6
   UDP-glucuronate ⇌ UDP-D-galacturonate  (inside)
   Genes: AEK58294

4. dTDP-L-rhamnose + NADP+ <=> dTDP-4-dehydro-beta-L-rhamnose + NADPH + H+, EC 1.1.1.133
   NADP+ + dTDP-L-rhamnose ⇌ H+ + NADPH + dTDP-4-dehydro-beta-L-rhamnose  (inside)
   Genes: AEK57038

5. dTDP-4-oxo-6-deoxy-D-glucose <=> dTDP-4-dehydro-beta-L-rhamnose, EC 5.1.3.13
   dTDP-4-oxo-6-deoxy-D-glucose ⇌ dTDP-4-dehydro-beta-L-rhamnose  (inside)
   Genes: AEK57041

6. GDP-6-deoxy-D-mannose + NADP+ <=> GDP-4-dehydro-6-deoxy-D-mannose + NADPH + H+, EC 1.1.1.281, 1.1.1.187
   GDP-6-deoxy-D-mannose + NADP+ ⇌ H+ + NADPH + GDP-4-dehydro-6-deoxy-D-mannose  (inside)
   Genes: AEK56859

7. GDP-mannose <=> GDP-4-dehydro-6-deoxy-D-mannose + H2O, EC 4.2.1.47
   GDP-mannose ⇌ H2O + GDP-4-dehydro-6-deoxy-D-mannose  (inside)
   Genes: AEK56858

8. GDP-6-deoxy-D-mannose + NAD+ <=> GDP-4-dehydro-6-deoxy-D-mannose + NADH + H+, EC 1.1.1.281, 1.1.1.187
   GDP-6-deoxy-D-mannose + NAD+ ⇌ H+ + NADH + GDP-4-dehydro-6-deoxy-D-mannose  (inside)
   Genes: AEK56859

9. D-Mannose 6-phosphate <=> D-Mannose 1-phosphate, EC 5.4.2.8
   D-Mannose 6-phosphate ⇌ D-Mannose 1-phosphate  (inside)
   Genes: AEK57538

10. GTP + D-Mannose 1-phosphate <=> Diphosphate + GDP-mannose, EC 2.7.7.13
   GTP + D-Mannose 1-phosphate ⇌ Diphosphate + GDP-mannose  (inside)
   Genes: AEK56857

11. dTTP + D-Glucose 1-phosphate <=> Diphosphate + dTDP-glucose, EC 2.7.7.24
   D-Glucose 1-phosphate + dTTP ⇌ Diphosphate + dTDP-glucose  (inside)
   Genes: AEK57042

12. dTDP-glucose <=> dTDP-4-oxo-6-deoxy-D-glucose + H2O, EC 4.2.1.46
   dTDP-glucose ⇌ H2O + dTDP-4-oxo-6-deoxy-D-glucose  (inside)
   Genes: AEK57037

Genes: AEK57043, AEK56857, AEK57425, AEK57427, AEK58942, AEK56858, AEK58294, AEK57037, AEK57038, AEK57041, AEK56859, AEK57538, AEK57042